ecModel_batch (SysBioChalmers/EnzymeConstrained_humanModels): Transport reactions (part 7 of 14)
Organism: Homo sapiens
3184 reactions and 344 genes.

reaction | equation | compartment | EC | gene rule | PMID
Glycochenodeoxycholic acid 3-sulfate via bicarbonate countertransport | HCO3- [cytosol] + Glycochenodeoxycholic acid 3-sulfate [extracellular] → HCO3- [extracellular] + Glycochenodeoxycholic acid 3-sulfate [cytosol] | several | - | SLCO1B3 | -
Glycochenodeoxycholic acid 3-sulfate ABC bile acid transporter | ATP [cytosol] + H2O [cytosol] + Glycochenodeoxycholic acid 3-sulfate [cytosol] → ADP [cytosol] + H+ [cytosol] + Pi [cytosol] + Glycochenodeoxycholic acid 3-sulfate [extracellular] | several | - | ABCC3 or ABCG2 or ABCC4 | -
Glycodeoxycholic acid 3-sulfate via bicarbonate countertransport (reversible) | HCO3- [extracellular] + Glycodeoxycholic acid 3-sulfate [cytosol] → HCO3- [cytosol] + Glycodeoxycholic acid 3-sulfate [extracellular] | several | - | SLCO1B3 | -
Glycodeoxycholic acid 3-sulfate via bicarbonate countertransport | HCO3- [cytosol] + Glycodeoxycholic acid 3-sulfate [extracellular] → HCO3- [extracellular] + Glycodeoxycholic acid 3-sulfate [cytosol] | several | - | SLCO1B3 | -
Glycodeoxycholic acid 3-sulfate ABC bile acid transporter | ATP [cytosol] + H2O [cytosol] + Glycodeoxycholic acid 3-sulfate [cytosol] → ADP [cytosol] + H+ [cytosol] + Pi [cytosol] + Glycodeoxycholic acid 3-sulfate [extracellular] | several | - | ABCC3 or ABCG2 or ABCC4 | -
Glycoursodeoxycholic acid 3-sulfate via bicarbonate countertransport (reversible) | HCO3- [extracellular] + Glycoursodeoxycholic acid 3-sulfate [cytosol] → HCO3- [cytosol] + Glycoursodeoxycholic acid 3-sulfate [extracellular] | several | - | SLCO1B3 | -
Glycoursodeoxycholic acid 3-sulfate via bicarbonate countertransport | HCO3- [cytosol] + Glycoursodeoxycholic acid 3-sulfate [extracellular] → HCO3- [extracellular] + Glycoursodeoxycholic acid 3-sulfate [cytosol] | several | - | SLCO1B3 | -
Glycoursodeoxycholic acid 3-sulfate ABC bile acid transporter | ATP [cytosol] + H2O [cytosol] + Glycoursodeoxycholic acid 3-sulfate [cytosol] → ADP [cytosol] + H+ [cytosol] + Pi [cytosol] + Glycoursodeoxycholic acid 3-sulfate [extracellular] | several | - | ABCC3 or ABCG2 or ABCC4 | -
hyocholic acid transport via bicarbonate countertransport (reversible) | HCO3- [extracellular] + Hyocholic acid; gamma-Muricholate [cytosol] → HCO3- [cytosol] + Hyocholic acid; gamma-Muricholate [extracellular] | several | - | SLCO1B3 or SLC51A | -
hyocholic acid transport via bicarbonate countertransport | HCO3- [cytosol] + Hyocholic acid; gamma-Muricholate [extracellular] → HCO3- [extracellular] + Hyocholic acid; gamma-Muricholate [cytosol] | several | - | SLCO1B3 or SLC51A | -
hyocholic acid ABC bile acid transporter | ATP [cytosol] + H2O [cytosol] + Hyocholic acid; gamma-Muricholate [cytosol] → ADP [cytosol] + H+ [cytosol] + Pi [cytosol] + Hyocholic acid; gamma-Muricholate [extracellular] | several | - | ABCC3 | -
Isochenodeoxycholic acid transport via bicarbonate countertransport (reversible) | HCO3- [extracellular] + Isochenodeoxycholic acid; 3beta,7alpha-Dihydroxy-5beta-cholanic acid [cytosol] → HCO3- [cytosol] + Isochenodeoxycholic acid; 3beta,7alpha-Dihydroxy-5beta-cholanic acid [extracellular] | several | - | SLCO1B3 or SLC51A | -
Isochenodeoxycholic acid transport via bicarbonate countertransport | HCO3- [cytosol] + Isochenodeoxycholic acid; 3beta,7alpha-Dihydroxy-5beta-cholanic acid [extracellular] → HCO3- [extracellular] + Isochenodeoxycholic acid; 3beta,7alpha-Dihydroxy-5beta-cholanic acid [cytosol] | several | - | SLCO1B3 or SLC51A | -
Isochenodeoxycholic acid ABC bile acid transporter | ATP [cytosol] + H2O [cytosol] + Isochenodeoxycholic acid; 3beta,7alpha-Dihydroxy-5beta-cholanic acid [cytosol] → ADP [cytosol] + H+ [cytosol] + Pi [cytosol] + Isochenodeoxycholic acid; 3beta,7alpha-Dihydroxy-5beta-cholanic acid [extracellular] | several | - | ABCC3 or ABCC4 | -
Isocholic acid transport via bicarbonate countertransport (reversible) | HCO3- [extracellular] + Isochenodeoxycholic acid; 3beta,7alpha,12alpha-Trihydroxy-5beta-cholanic acid [cytosol] → HCO3- [cytosol] + Isochenodeoxycholic acid; 3beta,7alpha,12alpha-Trihydroxy-5beta-cholanic acid [extracellular] | several | - | SLCO1B3 or SLC51A | -
Isocholic acid transport via bicarbonate countertransport | HCO3- [cytosol] + Isochenodeoxycholic acid; 3beta,7alpha,12alpha-Trihydroxy-5beta-cholanic acid [extracellular] → HCO3- [extracellular] + Isochenodeoxycholic acid; 3beta,7alpha,12alpha-Trihydroxy-5beta-cholanic acid [cytosol] | several | - | SLCO1B3 or SLC51A | -
Isocholic acid ABC bile acid transporter | ATP [cytosol] + H2O [cytosol] + Isochenodeoxycholic acid; 3beta,7alpha,12alpha-Trihydroxy-5beta-cholanic acid [cytosol] → ADP [cytosol] + H+ [cytosol] + Pi [cytosol] + Isochenodeoxycholic acid; 3beta,7alpha,12alpha-Trihydroxy-5beta-cholanic acid [extracellular] | several | - | ABCC3 or ABCC4 | -
Lithocholic acid 3-sulfate transport via bicarbonate countertransport (reversible) | HCO3- [extracellular] + Lithocholic acid 3-sulfate [cytosol] → HCO3- [cytosol] + Lithocholic acid 3-sulfate [extracellular] | several | - | SLCO1B3 | -
Lithocholic acid 3-sulfate transport via bicarbonate countertransport | HCO3- [cytosol] + Lithocholic acid 3-sulfate [extracellular] → HCO3- [extracellular] + Lithocholic acid 3-sulfate [cytosol] | several | - | SLCO1B3 | -
Lithocholic acid 3-sulfate ABC bile acid transporter | ATP [cytosol] + H2O [cytosol] + Lithocholic acid 3-sulfate [cytosol] → ADP [cytosol] + H+ [cytosol] + Pi [cytosol] + Lithocholic acid 3-sulfate [extracellular] | several | - | ABCC3 or ABCG2 or ABCC4 | -
Taurocholic acid 3-sulfate transport via bicarbonate countertransport (reversible) | HCO3- [extracellular] + Taurocholic acid 3-sulfate [cytosol] → HCO3- [cytosol] + Taurocholic acid 3-sulfate [extracellular] | several | - | SLCO1B3 | -
HMR_6083 | glutathionyl-leukotriene C4 [cytosol] + glycoursodeoxycholate [extracellular] + HCO3- [cytosol] → glutathionyl-leukotriene C4 [extracellular] + glycoursodeoxycholate [cytosol] + HCO3- [extracellular] | several | - | SLCO1A2 and SLCO1B3 | -
Taurochenodeoxycholic acid 3-sulfate transport via bicarbonate countertransport (reversible) | HCO3- [extracellular] + Taurochenodeoxycholic acid 3-sulfate [cytosol] → HCO3- [cytosol] + Taurochenodeoxycholic acid 3-sulfate [extracellular] | several | - | SLCO1B3 | -
HMR_6091 | HCO3- [cytosol] + S-glutathionyl-ethacrynic acid [cytosol] + sulfotaurolithocholate [extracellular] → HCO3- [extracellular] + S-glutathionyl-ethacrynic acid [extracellular] + sulfotaurolithocholate [cytosol] | several | - | SLCO1A2 and SLCO1B3 | -
Taurodeoxycholic acid 3-sulfate transport via bicarbonate countertransport (reversible) | HCO3- [extracellular] + Taurodeoxycholic acid 3-sulfate [cytosol] → HCO3- [cytosol] + Taurodeoxycholic acid 3-sulfate [extracellular] | several | - | SLCO1B3 | -
HMR_6096 | HCO3- [cytosol] + thyroxine [extracellular] → HCO3- [extracellular] + thyroxine [cytosol] | several | - | SLCO4A1 | -
taurohyocholic acid transport via bicarbonate countertransport (reversible) | HCO3- [extracellular] + Taurohyocholic acid; N-(3alpha,6alpha,7alpha-Trihydroxy-5beta-cholan-24-oyl)taurine [cytosol] → HCO3- [cytosol] + Taurohyocholic acid; N-(3alpha,6alpha,7alpha-Trihydroxy-5beta-cholan-24-oyl)taurine [extracellular] | several | - | SLCO1B3 or SLC51A | -
HMR_6098 | HCO3- [cytosol] + triiodothyronine [extracellular] → HCO3- [extracellular] + triiodothyronine [cytosol] | several | - | SLCO4A1 or SLCO1B3 | -
Tauroursodeoxycholic acid 3-sulfate transport via bicarbonate countertransport (reversible) | HCO3- [extracellular] + Tauroursodeoxycholic acid 3-sulfate [cytosol] → HCO3- [cytosol] + Tauroursodeoxycholic acid 3-sulfate [extracellular] | several | - | SLCO1B3 | -
HMR_6101 | HCO3- [cytosol] + prostaglandin E2 [extracellular] → HCO3- [extracellular] + prostaglandin E2 [cytosol] | several | - | SLCO4A1 | -
Ursocholic acid transport via bicarbonate countertransport (reversible) | HCO3- [extracellular] + Ursocholic acid; 3alpha,7beta,12alpha-Trihydroxy-5beta-cholan-24-oic acid; 3alpha,7beta,12alpha-Trihydroxy-5beta-cholanic acid; 7beta-Hydroxyisocholic acid; 7-Epicholic acid [cytosol] → HCO3- [cytosol] + Ursocholic acid; 3alpha,7beta,12alpha-Trihydroxy-5beta-cholan-24-oic acid; 3alpha,7beta,12alpha-Trihydroxy-5beta-cholanic acid; 7beta-Hydroxyisocholic acid; 7-Epicholic acid [extracellular] | several | - | SLCO1B3 or SLC51A | -
HMR_6129 | estrone 3-sulfate [extracellular] + HCO3- [cytosol] → estrone 3-sulfate [cytosol] + HCO3- [extracellular] | several | - | SLCO4A1 or SLCO1B3 or SLCO2B1 | -
Ursodeoxycholic acid 3-sulfate transport via bicarbonate countertransport (reversible) | HCO3- [extracellular] + Ursodeoxycholic acid 3-sulfate [cytosol] → HCO3- [cytosol] + Ursodeoxycholic acid 3-sulfate [extracellular] | several | - | SLCO1B3 | -
HMR_6532 | 2 chloride [extracellular] + HCO3- [cytosol] → 2 chloride [cytosol] + HCO3- [extracellular] | several | - | SLC26A6 | -
Ursodeoxycholic acid transport via bicarbonate countertransport (reversible) | HCO3- [extracellular] + ursodeoxycholate [cytosol] → HCO3- [cytosol] + ursodeoxycholate [extracellular] | several | - | SLCO1B3 or SLC51A | -
HMR_6534 | chloride [extracellular] + 2 HCO3- [cytosol] → chloride [cytosol] + 2 HCO3- [extracellular] | several | - | SLC26A2 | -
HMR_7651 | estradiol-17beta 3-glucuronide [extracellular] + HCO3- [cytosol] → estradiol-17beta 3-glucuronide [cytosol] + HCO3- [extracellular] | several | - | SLCO4A1 or SLCO1B3 | -
HMR_7650 | ATP [cytosol] + estradiol-17beta 3-glucuronide [cytosol] + H2O [cytosol] → ADP [cytosol] + estradiol-17beta 3-glucuronide [extracellular] + Pi [cytosol] | several | - | ABCC4 | -
HMR_7649 | estradiol-17beta 3-glucuronide [cytosol] → estradiol-17beta 3-glucuronide [endoplasmic reticulum] | several | - | SLCO4A1 or SLCO1B3 | -
(reversible) | estradiol-17beta 3-glucuronide [endoplasmic reticulum] → estradiol-17beta 3-glucuronide [cytosol] | several | - | SLCO4A1 or SLCO1B3 | -
17-Beta-D-Glucuronide Transport (ATP-Dependent) | ATP [cytosol] + estradiol-17beta 3-glucuronide [cytosol] + H2O [cytosol] → ADP [cytosol] + estradiol-17beta 3-glucuronide [extracellular] + H+ [cytosol] + Pi [cytosol] | several | - | ABCC4 | -
HMR_7902 | 2 HCO3- [cytosol] + oxalate [extracellular] → 2 HCO3- [extracellular] + oxalate [cytosol] | several | - | SLC26A1 or SLC26A2 | -
HMR_6531 | 2 chloride [extracellular] + oxalate [cytosol] → 2 chloride [cytosol] + oxalate [extracellular] | several | - | SLC26A6 | -
HMR_8736 | oxalate [cytosol] + 2 sulfate [extracellular] → oxalate [extracellular] + 2 sulfate [cytosol] | several | - | SLC26A6 | -
HMR_6530 | chloride [extracellular] + 2 sulfate [cytosol] → chloride [cytosol] + 2 sulfate [extracellular] | several | - | SLC26A6 | -
HMR_9590 | 2 H+ [extracellular] + sulfate [extracellular] → 2 H+ [cytosol] + sulfate [cytosol] | several | - | SLC26A1 or SLC26A2 | -
Transport of Quinolinic Acid | sulfate [cytosol] + quinolinate [extracellular] → quinolinate [cytosol] + sulfate [extracellular] | several | - | SLC22A6 | -
Transport of Quinolinic Acid (reversible) | quinolinate [cytosol] + sulfate [extracellular] → sulfate [cytosol] + quinolinate [extracellular] | several | - | SLC22A6 | -
(reversible) | succinate [mitochondria] + sulfate [cytosol] → succinate [cytosol] + sulfate [mitochondria] | several | - | SLC25A10 | -
HMR_4863 | succinate [cytosol] + sulfate [mitochondria] → succinate [mitochondria] + sulfate [cytosol] | several | - | SLC25A10 | -
HMR_4854 | fumarate [cytosol] + succinate [mitochondria] → fumarate [mitochondria] + succinate [cytosol] | several | - | SLC25A10 | -
HMR_3971 | fumarate [mitochondria] + Pi [cytosol] → fumarate [cytosol] + Pi [mitochondria] | several | - | SLC25A10 | -
HMR_4855 | fumarate [cytosol] + malate [mitochondria] → fumarate [mitochondria] + malate [cytosol] | several | - | SLC25A11 | -
(reversible) | fumarate [mitochondria] + succinate [cytosol] → fumarate [cytosol] + succinate [mitochondria] | several | - | SLC25A10 | -
HMR_6521 | fumarate [cytosol] + thiosulfate [mitochondria] → fumarate [mitochondria] + thiosulfate [cytosol] | several | - | SLC25A10 | -
(reversible) | fumarate [mitochondria] + malate [cytosol] → fumarate [cytosol] + malate [mitochondria] | several | - | SLC25A11 | -
HMR_8741 | fumarate [cytosol] + sulfite [mitochondria] → fumarate [mitochondria] + sulfite [cytosol] | several | - | SLC25A10 | -
(reversible) | fumarate [mitochondria] + thiosulfate [cytosol] → fumarate [cytosol] + thiosulfate [mitochondria] | several | - | SLC25A10 | -
HMR_8742 | fumarate [cytosol] + sulfate [mitochondria] → fumarate [mitochondria] + sulfate [cytosol] | several | - | SLC25A10 | -
(reversible) | fumarate [mitochondria] + sulfite [cytosol] → fumarate [cytosol] + sulfite [mitochondria] | several | - | SLC25A10 | -
(reversible) | fumarate [cytosol] + Pi [mitochondria] → fumarate [mitochondria] + Pi [cytosol] | several | - | SLC25A10 | -
(reversible) | fumarate [mitochondria] + sulfate [cytosol] → fumarate [cytosol] + sulfate [mitochondria] | several | - | SLC25A10 | -
HMR_4867 | malate [cytosol] + sulfate [mitochondria] → malate [mitochondria] + sulfate [cytosol] | several | - | SLC25A10 | -
HMR_4865 | malate [mitochondria] + Pi [cytosol] → malate [cytosol] + Pi [mitochondria] | several | - | SLC25A10 | -
HMR_4868 | malate [cytosol] + sulfite [mitochondria] → malate [mitochondria] + sulfite [cytosol] | several | - | SLC25A10 | -
HMR_6291 | H+ [cytosol] + isocitrate [cytosol] + malate [mitochondria] → H+ [mitochondria] + isocitrate [mitochondria] + malate [cytosol] | several | - | SLC25A1 | -
HMR_6297 | isocitrate [mitochondria] + PEP [cytosol] → isocitrate [cytosol] + PEP [mitochondria] | several | - | SLC25A1 | -
HMR_6292 | H+ [cytosol] + isocitrate [cytosol] + oxalate [mitochondria] → H+ [mitochondria] + isocitrate [mitochondria] + oxalate [cytosol] | several | - | SLC25A1 | -
Mitochondrial Carrier (Mc) Tcdb:2.A.29.7.2 | isocitrate [mitochondria] + malate [cytosol] → isocitrate [cytosol] + malate [mitochondria] | several | - | SLC25A1 | -
HMR_6986 | isocitrate [cytosol] → isocitrate [peroxisome] | several | - | - | -
(reversible) | isocitrate [peroxisome] → isocitrate [cytosol] | several | - | - | -
(reversible) | citrate [mitochondria] + isocitrate [cytosol] → citrate [cytosol] + isocitrate [mitochondria] | several | - | SLC25A1 | -
HMR_6287 | citrate [cytosol] + H+ [cytosol] + succinate [mitochondria] → citrate [mitochondria] + H+ [mitochondria] + succinate [cytosol] | several | - | SLC25A1 | -
HMR_4971 | citrate [mitochondria] + PEP [cytosol] → citrate [cytosol] + PEP [mitochondria] | several | - | SLC25A1 | -
HMR_6288 | citrate [cytosol] + H+ [cytosol] + oxalate [mitochondria] → citrate [mitochondria] + H+ [mitochondria] + oxalate [cytosol] | several | - | SLC25A1 | -
Mitochondrial Carrier (Mc) Tcdb:2.A.29.7.2 | citrate [mitochondria] + oxalate [cytosol] → citrate [cytosol] + oxalate [mitochondria] | several | - | SLC25A1 | -
Citrate Transport, Mitochondrial | citrate [cytosol] + malate [mitochondria] → citrate [mitochondria] + malate [cytosol] | several | 4.2.1.56 | SLC25A1 | -
Citrate Transport, Mitochondrial (reversible) | citrate [mitochondria] + malate [cytosol] → citrate [cytosol] + malate [mitochondria] | several | 4.2.1.56 | SLC25A1 | -
Mitochondrial Carrier (Mc) Tcdb:2.A.29.7.2 | citrate [cytosol] + succinate [mitochondria] → citrate [mitochondria] + succinate [cytosol] | several | - | SLC25A1 | -
Mitochondrial Carrier (Mc) Tcdb:2.A.29.7.2 (reversible) | citrate [mitochondria] + succinate [cytosol] → citrate [cytosol] + succinate [mitochondria] | several | - | SLC25A1 | -
(reversible) | citrate [cytosol] + PEP [mitochondria] → citrate [mitochondria] + PEP [cytosol] | several | - | SLC25A1 | -
(reversible) | cis-aconitate [mitochondria] + citrate [cytosol] → cis-aconitate [cytosol] + citrate [mitochondria] | several | - | SLC25A1 | -
HMR_6294 | cis-aconitate [cytosol] + H+ [cytosol] + succinate [mitochondria] → cis-aconitate [mitochondria] + H+ [mitochondria] + succinate [cytosol] | several | - | SLC25A1 | -
Mitochondrial Carrier (Mc) Tcdb:2.A.29.7.2 | cis-aconitate [mitochondria] + succinate [cytosol] → cis-aconitate [cytosol] + succinate [mitochondria] | several | - | SLC25A1 | -
HMR_6295 | cis-aconitate [cytosol] + H+ [cytosol] + malate [mitochondria] → cis-aconitate [mitochondria] + H+ [mitochondria] + malate [cytosol] | several | - | SLC25A1 | -
Mitochondrial Carrier (Mc) Tcdb:2.A.29.7.2 | cis-aconitate [mitochondria] + malate [cytosol] → cis-aconitate [cytosol] + malate [mitochondria] | several | - | SLC25A1 | -
HMR_6296 | cis-aconitate [cytosol] + H+ [cytosol] + oxalate [mitochondria] → cis-aconitate [mitochondria] + H+ [mitochondria] + oxalate [cytosol] | several | - | SLC25A1 | -
Mitochondrial Carrier (Mc) Tcdb:2.A.29.7.2 | cis-aconitate [mitochondria] + oxalate [cytosol] → cis-aconitate [cytosol] + oxalate [mitochondria] | several | - | SLC25A1 | -
(reversible) | cis-aconitate [cytosol] + PEP [mitochondria] → cis-aconitate [mitochondria] + PEP [cytosol] | several | - | SLC25A1 | -
(reversible) | cis-aconitate [mitochondria] + isocitrate [cytosol] → cis-aconitate [cytosol] + isocitrate [mitochondria] | several | - | SLC25A1 | -
Mitochondrial Carrier (Mc) Tcdb:2.A.29.7.2 (reversible) | AKG [mitochondria] + cis-aconitate [cytosol] → AKG [cytosol] + cis-aconitate [mitochondria] | several | - | SLC25A1 | -
Mitochondrial Carrier (Mc) Tcdb:2.A.29.7.2 (reversible) | cis-aconitate [cytosol] + succinate [mitochondria] → cis-aconitate [mitochondria] + succinate [cytosol] | several | - | SLC25A1 | -
HMR_4864 | succinate [cytosol] + sulfite [mitochondria] → succinate [mitochondria] + sulfite [cytosol] | several | - | SLC25A10 | -
HMR_4862 | Pi [cytosol] + succinate [mitochondria] → Pi [mitochondria] + succinate [cytosol] | several | - | SLC25A10 | -
Mitochondrial Carrier (Mc) Tcdb:2.A.29.7.2 | isocitrate [mitochondria] + succinate [cytosol] → isocitrate [cytosol] + succinate [mitochondria] | several | - | SLC25A1 | -
(reversible) | isocitrate [cytosol] + PEP [mitochondria] → isocitrate [mitochondria] + PEP [cytosol] | several | - | SLC25A1 | -
Mitochondrial Carrier (Mc) Tcdb:2.A.29.7.2 | isocitrate [mitochondria] + oxalate [cytosol] → isocitrate [cytosol] + oxalate [mitochondria] | several | - | SLC25A1 | -
Mitochondrial Carrier (Mc) Tcdb:2.A.29.7.2 (reversible) | isocitrate [cytosol] + malate [mitochondria] → isocitrate [mitochondria] + malate [cytosol] | several | - | SLC25A1 | -
HMR_6522 | malate [cytosol] + thiosulfate [mitochondria] → malate [mitochondria] + thiosulfate [cytosol] | several | - | SLC25A10 | -
(reversible) | malate [mitochondria] + sulfate [cytosol] → malate [cytosol] + sulfate [mitochondria] | several | - | SLC25A10 | -
(reversible) | malate [cytosol] + Pi [mitochondria] → malate [mitochondria] + Pi [cytosol] | several | - | SLC25A10 | -
(reversible) | malate [mitochondria] + sulfite [cytosol] → malate [cytosol] + sulfite [mitochondria] | several | - | SLC25A10 | -
HMR_4872 | malonate [cytosol] + sulfite [mitochondria] → malonate [mitochondria] + sulfite [cytosol] | several | - | SLC25A10 | -
HMR_4870 | malonate [mitochondria] + Pi [cytosol] → malonate [cytosol] + Pi [mitochondria] | several | - | SLC25A10 | -
HMR_4871 | malonate [cytosol] + sulfate [mitochondria] → malonate [mitochondria] + sulfate [cytosol] | several | - | SLC25A10 | -
(reversible) | malonate [mitochondria] + sulfate [cytosol] → malonate [cytosol] + sulfate [mitochondria] | several | - | SLC25A10 | -
(reversible) | malonate [cytosol] + Pi [mitochondria] → malonate [mitochondria] + Pi [cytosol] | several | - | SLC25A10 | -
(reversible) | malonate [mitochondria] + sulfite [cytosol] → malonate [cytosol] + sulfite [mitochondria] | several | - | SLC25A10 | -
(reversible) | succinate [mitochondria] + sulfite [cytosol] → succinate [cytosol] + sulfite [mitochondria] | several | - | SLC25A10 | -
(reversible) | Pi [mitochondria] + succinate [cytosol] → Pi [cytosol] + succinate [mitochondria] | several | - | SLC25A10 | -
Mitochondrial Carrier (Mc) Tcdb:2.A.29.7.2 (reversible) | isocitrate [cytosol] + succinate [mitochondria] → isocitrate [mitochondria] + succinate [cytosol] | several | - | SLC25A1 | -
(No1) | 2 ferricytochrome C [mitochondria] + H2O [cytosol] + sulfite [cytosol] + 9.8853e-06 prot_P51687 [extracellular] → 2 ferrocytochrome C [mitochondria] + 2 H+ [cytosol] + sulfate [cytosol] | several | - | SUOX | -
(reversible) | malate [mitochondria] + thiosulfate [cytosol] → malate [cytosol] + thiosulfate [mitochondria] | several | - | SLC25A10 | -
Mitochondrial Carrier (Mc) Tcdb:2.A.29.7.2 (reversible) | cis-aconitate [cytosol] + malate [mitochondria] → cis-aconitate [mitochondria] + malate [cytosol] | several | - | SLC25A1 | -
Mitochondrial Carrier (Mc) Tcdb:2.A.29.7.2 (reversible) | isocitrate [cytosol] + oxalate [mitochondria] → isocitrate [mitochondria] + oxalate [cytosol] | several | - | SLC25A1 | -
(reversible) | oxalate [cytosol] + Pi [mitochondria] → oxalate [mitochondria] + Pi [cytosol] | several | - | SLC25A10 | -
HMR_6331 | oxalate [mitochondria] + Pi [cytosol] → oxalate [cytosol] + Pi [mitochondria] | several | - | SLC25A10 | -
Mitochondrial Carrier (Mc) Tcdb:2.A.29.7.2 (reversible) | citrate [cytosol] + oxalate [mitochondria] → citrate [mitochondria] + oxalate [cytosol] | several | - | SLC25A1 | -
Mitochondrial Carrier (Mc) Tcdb:2.A.29.7.2 (reversible) | cis-aconitate [cytosol] + oxalate [mitochondria] → cis-aconitate [mitochondria] + oxalate [cytosol] | several | - | SLC25A1 | -
Mitochondrial Carrier (Mc) Tcdb:2.A.29.7.2 (reversible) | AKG [mitochondria] + citrate [cytosol] → AKG [cytosol] + citrate [mitochondria] | several | - | SLC25A1 | -
HMR_8076 | 2 HCO3- [cytosol] + Na+ [cytosol] → 2 HCO3- [extracellular] + Na+ [extracellular] | several | - | SLC4A7 or SLC4A4 | -
HMR_8077 | 3 HCO3- [cytosol] + Na+ [cytosol] → 3 HCO3- [extracellular] + Na+ [extracellular] | several | - | SLC4A7 or SLC4A4 | -
HMR_8551 | HCO3- [cytosol] + leukotriene C4 [extracellular] → HCO3- [extracellular] + leukotriene C4 [cytosol] | several | - | SLCO1B3 | -
HMR_1082 | leukotriene C4 [cytosol] → leukotriene C4 [extracellular] | several | - | ABCC1 | -
HMR_8632 | bilirubin-monoglucuronoside [extracellular] + HCO3- [cytosol] → bilirubin-monoglucuronoside [cytosol] + HCO3- [extracellular] | several | - | SLCO1B3 | -
HMR_8633 | ATP [cytosol] + bilirubin-monoglucuronoside [cytosol] + H2O [cytosol] → ADP [cytosol] + bilirubin-monoglucuronoside [extracellular] + Pi [cytosol] | several | - | ABCC1 | -
Bilirubin Monoglucuronide Transport Mdr | ATP [cytosol] + bilirubin-monoglucuronoside [cytosol] + H2O [cytosol] → ADP [cytosol] + bilirubin-monoglucuronoside [extracellular] + H+ [cytosol] + Pi [cytosol] | several | - | ABCC1 | -
Glucuronidated Compound Transport | bilirubin-monoglucuronoside [cytosol] → bilirubin-monoglucuronoside [endoplasmic reticulum] | several | - | - | -
HMR 1897 | ATP [endoplasmic reticulum] + bilirubin-monoglucuronoside [endoplasmic reticulum] + H2O [endoplasmic reticulum] → ADP [endoplasmic reticulum] + bilirubin-monoglucuronoside [extracellular] + Pi [endoplasmic reticulum] | several | - | ABCC1 | -
Glucuronidated Compound Transport (reversible) | bilirubin-monoglucuronoside [endoplasmic reticulum] → bilirubin-monoglucuronoside [cytosol] | several | - | - | -
HMR_8659 | cholate [extracellular] + HCO3- [cytosol] → cholate [cytosol] + HCO3- [extracellular] | several | - | SLCO1B3 | -
HMR_1849 | 2 ATP [cytosol] + cholate [cytosol] + 2 H2O [cytosol] → 2 ADP [cytosol] + cholate [extracellular] + 2 Pi [cytosol] | several | - | ABCC3 | -
HMR_8658 | ATP [cytosol] + cholate [cytosol] + H2O [cytosol] → ADP [cytosol] + cholate [extracellular] + Pi [cytosol] | several | - | ABCC3 | -
ABC Bile Acid Transporter | ATP [cytosol] + cholate [cytosol] + H2O [cytosol] → ADP [cytosol] + cholate [extracellular] + H+ [cytosol] + Pi [cytosol] | several | 2.7.7.15 | ABCC3 | -
HMR_8847 | dehydroepiandrosterone sulfate [extracellular] + HCO3- [cytosol] → dehydroepiandrosterone sulfate [cytosol] + HCO3- [extracellular] | several | - | SLCO1B3 or SLCO2B1 | -
HMR_7951 | dehydroepiandrosterone sulfate [cytosol] → dehydroepiandrosterone sulfate [endoplasmic reticulum] | several | - | - | -
(reversible) | dehydroepiandrosterone sulfate [endoplasmic reticulum] → dehydroepiandrosterone sulfate [cytosol] | several | - | - | -
HMR_8879 | glycocholate [extracellular] + HCO3- [cytosol] → glycocholate [cytosol] + HCO3- [extracellular] | several | - | SLCO1B3 | -
ABC Bile Acid Transporter | ATP [cytosol] + glycocholate [cytosol] + H2O [cytosol] → ADP [cytosol] + glycocholate [extracellular] + H+ [cytosol] + Pi [cytosol] | several | - | ABCC3 | -
Resistance-Nodulation-Cell Division (Rnd) Tcdb:2.A.60.1.14 | glutathionyl-leukotriene C4 [cytosol] + HCO3- [cytosol] + Chenodeoxycholate [extracellular] → glutathionyl-leukotriene C4 [extracellular] + HCO3- [extracellular] + Chenodeoxycholate [cytosol] | several | - | SLCO1A2 | -
Transport by OATP1B Carriers into Extracellular Space | coproporphyrin I [extracellular] + HCO3- [cytosol] → coproporphyrin I [cytosol] + HCO3- [extracellular] | several | - | SLCO1B3 | -
HMR_9649 | coproporphyrin I [cytosol] → coproporphyrin I [extracellular] | several | - | - | -
(reversible) | coproporphyrin I [extracellular] → coproporphyrin I [cytosol] | several | - | - | -
Transport by OATP1B Carriers into Extracellular Space | coproporphyrin III [extracellular] + HCO3- [cytosol] → coproporphyrin III [cytosol] + HCO3- [extracellular] | several | 3.6.3.44 | SLCO1B3 or SLCO2B1 | -
Transport by Atb Binding Cassette Transporter ABCc2 into Extracellular Space | ATP [cytosol] + coproporphyrin III [cytosol] + H2O [cytosol] → ADP [cytosol] + coproporphyrin III [extracellular] + H+ [cytosol] + Pi [cytosol] | several | - | ABCB6 | -
Chenodeoxycholic acid 3-sulfate transport via bicarbonate countertransport | HCO3- [cytosol] + sulfochenodeoxycholate [extracellular] → HCO3- [extracellular] + sulfochenodeoxycholate [cytosol] | several | - | SLCO1B3 | -
Transport of Bile Acid, Sulfochenodeoxycholate, Active Transport | ATP [cytosol] + H2O [cytosol] + sulfochenodeoxycholate [cytosol] → ADP [cytosol] + H+ [cytosol] + Pi [cytosol] + sulfochenodeoxycholate [extracellular] | several | - | ABCC3 or ABCG2 or ABCC4 | -
Taurocholic acid 3-sulfate transport via bicarbonate countertransport | HCO3- [cytosol] + Taurocholic acid 3-sulfate [extracellular] → HCO3- [extracellular] + Taurocholic acid 3-sulfate [cytosol] | several | - | SLCO1B3 | -
Taurocholic acid 3-sulfate ABC bile acid transporter | ATP [cytosol] + H2O [cytosol] + Taurocholic acid 3-sulfate [cytosol] → ADP [cytosol] + H+ [cytosol] + Pi [cytosol] + Taurocholic acid 3-sulfate [extracellular] | several | - | ABCC3 or ABCG2 or ABCC4 | -
Taurochenodeoxycholic acid 3-sulfate transport via bicarbonate countertransport | HCO3- [cytosol] + Taurochenodeoxycholic acid 3-sulfate [extracellular] → HCO3- [extracellular] + Taurochenodeoxycholic acid 3-sulfate [cytosol] | several | - | SLCO1B3 | -
Taurochenodeoxycholic acid 3-sulfate ABC bile acid transporter | ATP [cytosol] + H2O [cytosol] + Taurochenodeoxycholic acid 3-sulfate [cytosol] → ADP [cytosol] + H+ [cytosol] + Pi [cytosol] + Taurochenodeoxycholic acid 3-sulfate [extracellular] | several | - | ABCC3 or ABCG2 or ABCC4 | -
Taurodeoxycholic acid 3-sulfate transport via bicarbonate countertransport | HCO3- [cytosol] + Taurodeoxycholic acid 3-sulfate [extracellular] → HCO3- [extracellular] + Taurodeoxycholic acid 3-sulfate [cytosol] | several | - | SLCO1B3 | -
Taurodeoxycholic acid 3-sulfate ABC bile acid transporter | ATP [cytosol] + H2O [cytosol] + Taurodeoxycholic acid 3-sulfate [cytosol] → ADP [cytosol] + H+ [cytosol] + Pi [cytosol] + Taurodeoxycholic acid 3-sulfate [extracellular] | several | - | ABCC3 or ABCG2 or ABCC4 | -
taurohyocholic acid transport via bicarbonate countertransport | HCO3- [cytosol] + Taurohyocholic acid; N-(3alpha,6alpha,7alpha-Trihydroxy-5beta-cholan-24-oyl)taurine [extracellular] → HCO3- [extracellular] + Taurohyocholic acid; N-(3alpha,6alpha,7alpha-Trihydroxy-5beta-cholan-24-oyl)taurine [cytosol] | several | - | SLCO1B3 or SLC51A | -
taurohyocholic acid ABC bile acid transporter | ATP [cytosol] + H2O [cytosol] + Taurohyocholic acid; N-(3alpha,6alpha,7alpha-Trihydroxy-5beta-cholan-24-oyl)taurine [cytosol] → ADP [cytosol] + H+ [cytosol] + Pi [cytosol] + Taurohyocholic acid; N-(3alpha,6alpha,7alpha-Trihydroxy-5beta-cholan-24-oyl)taurine [extracellular] | several | - | ABCC3 | -
Tauroursodeoxycholic acid 3-sulfate transport via bicarbonate countertransport | HCO3- [cytosol] + Tauroursodeoxycholic acid 3-sulfate [extracellular] → HCO3- [extracellular] + Tauroursodeoxycholic acid 3-sulfate [cytosol] | several | - | SLCO1B3 | -
Tauroursodeoxycholic acid 3-sulfate ABC bile acid transporter | ATP [cytosol] + H2O [cytosol] + Tauroursodeoxycholic acid 3-sulfate [cytosol] → ADP [cytosol] + H+ [cytosol] + Pi [cytosol] + Tauroursodeoxycholic acid 3-sulfate [extracellular] | several | - | ABCC3 or ABCG2 or ABCC4 | -
Ursocholic acid transport via bicarbonate countertransport | HCO3- [cytosol] + Ursocholic acid; 3alpha,7beta,12alpha-Trihydroxy-5beta-cholan-24-oic acid; 3alpha,7beta,12alpha-Trihydroxy-5beta-cholanic acid; 7beta-Hydroxyisocholic acid; 7-Epicholic acid [extracellular] → HCO3- [extracellular] + Ursocholic acid; 3alpha,7beta,12alpha-Trihydroxy-5beta-cholan-24-oic acid; 3alpha,7beta,12alpha-Trihydroxy-5beta-cholanic acid; 7beta-Hydroxyisocholic acid; 7-Epicholic acid [cytosol] | several | - | SLCO1B3 or SLC51A | -
Ursocholic acid ABC bile acid transporter | ATP [cytosol] + H2O [cytosol] + Ursocholic acid; 3alpha,7beta,12alpha-Trihydroxy-5beta-cholan-24-oic acid; 3alpha,7beta,12alpha-Trihydroxy-5beta-cholanic acid; 7beta-Hydroxyisocholic acid; 7-Epicholic acid [cytosol] → ADP [cytosol] + H+ [cytosol] + Pi [cytosol] + Ursocholic acid; 3alpha,7beta,12alpha-Trihydroxy-5beta-cholan-24-oic acid; 3alpha,7beta,12alpha-Trihydroxy-5beta-cholanic acid; 7beta-Hydroxyisocholic acid; 7-Epicholic acid [extracellular] | several | - | ABCC3 or ABCC4 | -
Ursodeoxycholic acid 3-sulfate transport via bicarbonate countertransport | HCO3- [cytosol] + Ursodeoxycholic acid 3-sulfate [extracellular] → HCO3- [extracellular] + Ursodeoxycholic acid 3-sulfate [cytosol] | several | - | SLCO1B3 | -
Ursodeoxycholic acid 3-sulfate ABC bile acid transporter | ATP [cytosol] + H2O [cytosol] + Ursodeoxycholic acid 3-sulfate [cytosol] → ADP [cytosol] + H+ [cytosol] + Pi [cytosol] + Ursodeoxycholic acid 3-sulfate [extracellular] | several | - | ABCC3 or ABCG2 or ABCC4 | -
Ursodeoxycholic acid transport via bicarbonate countertransport | HCO3- [cytosol] + ursodeoxycholate [extracellular] → HCO3- [extracellular] + ursodeoxycholate [cytosol] | several | - | SLCO1B3 or SLC51A | -
Transport of Bile Acid, Ursodeoxycholate, Active Transport | ATP [cytosol] + H2O [cytosol] + ursodeoxycholate [cytosol] → ADP [cytosol] + H+ [cytosol] + Pi [cytosol] + ursodeoxycholate [extracellular] | several | - | ABCC3 or ABCC4 | -
Transport of Taurodeoxycholate, Antiport with Bicarbonate (reversible) | HCO3- [cytosol] + taurodeoxycholate [extracellular] → HCO3- [extracellular] + taurodeoxycholate [cytosol] | several | - | - | -
Transport of Taurodeoxycholate | ATP [cytosol] + H2O [cytosol] + taurodeoxycholate [cytosol] → ADP [cytosol] + H+ [cytosol] + Pi [cytosol] + taurodeoxycholate [extracellular] | several | - | ABCC3 | -
HMR_8935 | ATP [cytosol] + H2O [cytosol] + prostaglandin E2 [cytosol] → ADP [cytosol] + Pi [cytosol] + prostaglandin E2 [extracellular] | several | - | ABCC4 | -
HMR_6246 | prostaglandin E2 [extracellular] → prostaglandin E2 [cytosol] | several | - | SLC22A3 | -
Prostaglandine E2 Transport (ATP-Dependent) | ATP [cytosol] + H2O [cytosol] + prostaglandin E2 [cytosol] → ADP [cytosol] + H+ [cytosol] + Pi [cytosol] + prostaglandin E2 [extracellular] | several | - | ABCC4 | -
HMR_6797 | triiodothyronine [cytosol] → triiodothyronine [endoplasmic reticulum] | several | - | - | -
(reversible) | triiodothyronine [endoplasmic reticulum] → triiodothyronine [cytosol] | several | - | - | -
HMR_6055 | thyroxine [cytosol] → thyroxine [extracellular] | several | - | SLCO4A1 | -
(reversible) | thyroxine [extracellular] → thyroxine [cytosol] | several | - | SLCO4A1 | -
HMR_6392 | ATP [cytosol] + H2O [cytosol] + sulfotaurolithocholate [cytosol] → ADP [cytosol] + Pi [cytosol] + sulfotaurolithocholate [extracellular] | several | - | ABCC1 | -
ATP-Binding Cassette (ABC) Tcdb:3.A.1.208.8 | ATP [cytosol] + H2O [cytosol] + sulfotaurolithocholate [cytosol] → ADP [cytosol] + H+ [cytosol] + Pi [cytosol] + sulfotaurolithocholate [extracellular] | several | - | ABCC1 | -
Transport of Lithocholate, Active Transport | ATP [cytosol] + H2O [cytosol] + lithocholate [cytosol] → ADP [cytosol] + H+ [cytosol] + lithocholate [extracellular] + Pi [cytosol] | several | 6.3.2.11 | ABCC3 | -
ATP-Binding Cassette (ABC) Tcdb:3.A.1.208.15 | ATP [cytosol] + glutathionyl-leukotriene C4 [cytosol] + H2O [cytosol] → ADP [cytosol] + glutathionyl-leukotriene C4 [extracellular] + H+ [cytosol] + Pi [cytosol] | several | 2.3.1.86 | ABCC5 | -
Dopa Transport by Ent4 (reversible) | dopamine [cytosol] + H+ [cytosol] → dopamine [extracellular] + H+ [extracellular] | several | - | SLC29A4 | -
HMR_6243 | serotonin [cytosol] → serotonin [extracellular] | several | - | SLC22A3 or SLC29A4 | -
Serotonin Transport by Ent4 | H+ [extracellular] + serotonin [extracellular] → H+ [cytosol] + serotonin [cytosol] | several | - | SLC29A4 | -
Serotonin Transport by Ent4 (reversible) | H+ [cytosol] + serotonin [cytosol] → H+ [extracellular] + serotonin [extracellular] | several | - | SLC29A4 | -
(reversible) | serotonin [extracellular] → serotonin [cytosol] | several | - | SLC22A3 or SLC29A4 | -
HMR_6241 | noradrenaline [cytosol] → noradrenaline [extracellular] | several | - | SLC22A3 or SLC29A4 | -
(reversible) | noradrenaline [extracellular] → noradrenaline [cytosol] | several | - | SLC22A3 or SLC29A4 | -
HMR_7637 | 2 ATP [cytosol] + 2 H2O [cytosol] + 3 noradrenaline [cytosol] → 2 ADP [cytosol] + 3 noradrenaline [extracellular] + 2 Pi [cytosol] | several | - | SLC18A2 | -
Secretion of Noradrenaline  via Secretory Vesicle (ATP Driven) | ATP [cytosol] + H2O [cytosol] + noradrenaline [cytosol] → ADP [cytosol] + H+ [cytosol] + noradrenaline [extracellular] + Pi [cytosol] | several | 2.7.7.18 | SLC18A2 | -
ABC Bile Acid Transporter | ATP [cytosol] + H2O [cytosol] + taurocholate [cytosol] → ADP [cytosol] + H+ [cytosol] + Pi [cytosol] + taurocholate [extracellular] | several | - | ABCC3 | -
HMR_6526 | 2 chloride [extracellular] + Na+ [extracellular] + NH4+ [extracellular] → 2 chloride [cytosol] + Na+ [cytosol] + NH4+ [cytosol] | several | - | SLC12A2 | -
HMR_6527 | chloride [extracellular] + NH4+ [extracellular] → chloride [cytosol] + NH4+ [cytosol] | several | - | SLC12A7 or SLC12A4 or SLC12A6 | -
HMR_6533 | 2 chloride [extracellular] + hydroxide [cytosol] → 2 chloride [cytosol] + hydroxide [extracellular] | several | - | SLC26A6 | -
HMR_7682 | 5-formyl-THF [cytosol] + hydroxide [extracellular] → 5-formyl-THF [extracellular] + hydroxide [cytosol] | several | - | SLC19A1 | -
5-Formyltetrahydrofolate Transport via Anion Exchange | 5-formyl-THF [extracellular] + H2O [cytosol] → 5-formyl-THF [cytosol] + H2O [extracellular] | several | - | SLC19A1 | -
5-Formyltetrahydrofolate Transport via Anion Exchange (reversible) | 5-formyl-THF [cytosol] + H2O [extracellular] → 5-formyl-THF [extracellular] + H2O [cytosol] | several | - | SLC19A1 | -
(reversible) | 5-formyl-THF [extracellular] + hydroxide [cytosol] → 5-formyl-THF [cytosol] + hydroxide [extracellular] | several | - | SLC19A1 | -
HMR_7683 | 5-methyl-THF [cytosol] + hydroxide [extracellular] → 5-methyl-THF [extracellular] + hydroxide [cytosol] | several | - | SLC19A1 | -